Gut microbiome atlas model msp_0016: Lipopolysaccharide biosynthesis
Organism: Bacteroides plebeius (metagenomic species pangenome msp_0016)
16 reactions.
The model file names no subsystems; reactions are grouped by the subsystem or pathway that their identifiers have in BiGG, VMH, KEGG or MetaCyc, so a group may be only a fragment of its pathway.

- H2O + Phosphoenolpyruvate + D-Arabinose5-phosphate -> Phosphate + H+ + 3-Deoxy-D-manno-octulosonate8-phosphate in the cytosol. 2-Dehydro-3-deoxy-D-octonate-8-phosphate (EC 2.5.1.55, 4.1.2.16), no gene assigned.
- H2O + 3-Deoxy-D-manno-octulosonate8-phosphate -> Phosphate + H+ + KDO in the cytosol. 3-Deoxy-D-manno-octulosonate-8-phosphate 8-phosphohydrolase (EC 3.1.3.45), no gene assigned.
- CTP + KDO -> PPi + CMP-KDO in the cytosol. CTP:3-deoxy-D-manno-octulosonate cytidylyltransferase (EC 2.7.7.38), no gene assigned.
- CMP-KDO + Lipid IV(A) <-> CMP + KDO-lipid IV(A) in the cytosol. 3-deoxy-D-manno-octulosonic acid transferase (EC 2.-.-.-), no gene assigned.
- CMP-KDO + KDO-lipid IV(A) <-> CMP + kdo2-lipid iva in the cytosol. 3-deoxy-D-manno-octulosonic acid transferase (EC 2.-.-.-), no gene assigned.
- kdo2-lipid iva + Dodecanoyl-ACP -> Lauroyl-KDO2-lipid IV(A) + ACP in the cytosol. Endotoxin Synthesis (lauroyl transferase) (EC 2.3.1.-), no gene assigned.
- Sedoheptulose7-phosphate <-> D-Glycero-D-manno-heptose7-phosphate in the cytosol. sedoheptulose 7-phosphate isomerase (EC 5.-.-.-), no gene assigned.
- ATP + D-Glycero-D-manno-heptose7-phosphate -> ADP + D-Glycero-D-manno-heptose1-7-bisphosphate in the cytosol. D-glycero-D-manno-heptose 7-phosphate kinase (EC 2.7.-.-, 2.7.1.-), no gene assigned.
- H2O + D-Glycero-D-manno-heptose1-7-bisphosphate -> Phosphate + H+ + D-Glycero-D-manno-heptose1-phosphate in the cytosol. D-glycero-D-manno-heptose 1,7-bisphosphate phosphatase (EC 3.1.-.-), no gene assigned.
- ATP + D-Glycero-D-manno-heptose1-phosphate <-> PPi + ADP-D-glycero-D-manno-heptose in the cytosol. D-glycero-D-manno-hepose 1-phosphate adenyltransferase (EC 2.7.-.-, 2.7.7.-), no gene assigned.
- UDP-N-acetylglucosamine + HMA -> UDP-3-O-(beta-hydroxymyristoyl)-N-acetylglucosamine + ACP in the cytosol. (R)-3-Hydroxytetradecanoly-[acyl-carrier-protein]:UDP-N-acetyl- (EC 2.3.1.129), no gene assigned.
- H2O + UDP-3-O-(beta-hydroxymyristoyl)-N-acetylglucosamine -> Acetate + UDP-3-O-(beta-hydroxymyristoyl)-D-glucosamine in the cytosol. UDP-3-O-acetylglucosamine deacetylase (EC 3.5.1.-), no gene assigned.
- UDP-3-O-(beta-hydroxymyristoyl)-D-glucosamine + HMA -> H+ + UDP-2,3-bis(3-hydroxytetradecanoyl)glucosamine + ACP in the cytosol. UDP-3-O-(3-hydroxymyristoyl)glucosamine acyltransferase (EC 2.3.1.-), no gene assigned.
- H2O + UDP-2,3-bis(3-hydroxytetradecanoyl)glucosamine -> UMP + Lipid X in the cytosol. UDP-2,3-bis(3-hydroxytetradecanoyl)glucosamine diphosphatase (EC 3.6.1.-), no gene assigned.
- UDP-2,3-bis(3-hydroxytetradecanoyl)glucosamine + Lipid X <-> UDP + Lipid A disaccharide in the cytosol. UDP-2,3-bis(3-hydroxytetradecanoyl)-beta-D-glucosamine:2,3-bis-(3- (EC 2.4.1.182), no gene assigned.
- ATP + Lipid A disaccharide -> ADP + Lipid IV(A) in the cytosol. ATP:2,3,2',3'-tetrakis(3-hydroxytetradecanoyl)-D-glucosaminyl-beta- (EC 2.7.1.130), no gene assigned.